results_no_weight_file (opencobra/cobratoolbox): Biosynthesis of unsaturated fatty acids
Organism: Escherichia coli str. K-12 substr. MG1655
105 reactions.
The model file names no subsystems; reactions are grouped by the subsystem or pathway that their identifiers have in BiGG, VMH, KEGG or MetaCyc, so a group may be only a fragment of its pathway.

1. Linoleoyl-CoA, hydrogen-donor:oxygen oxidoreductase
   O2 + AH2 + Linoleoyl-CoA <=> 2 H2O + A + gamma-Linolenoyl-CoA  (cytosol)

2. rxn07723
   O2 + AH2 + Alpha-Linolenoyl-CoA <=> 2 H2O + A + Stearidonyl coenzyme A  (cytosol)

3. rxn11716
   H2O + gamma-Linolenoyl-CoA <=> CoA + Gamolenic acid  (cytosol)

4. rxn07572
   Malonyl CoA C24H33N7O19P3S + Palmitoyl-CoA (n-C16:0CoA) <=> CO2 + CoA + 3-Oxostearoyl-CoA  (cytosol)

5. rxn07573
   H+ + NADPH + 3-Oxostearoyl-CoA <=> NADP+ + 3-Hydroxystearoyl-CoA  (cytosol)

6. enoyl-coa hydratase (c18:0)
   3-Hydroxystearoyl-CoA <=> H2O + Trans-Octadec-2-enoyl-CoA  (cytosol)

7. rxn07575
   H+ + NADPH + Trans-Octadec-2-enoyl-CoA <=> NADP+ + Stearoyl-CoA (n-C18:0CoA)  (cytosol)

8. steroyl-CoA,hydrogen-donor:oxygen oxidoreductase
   2 H+ + O2 + Stearoyl-CoA (n-C18:0CoA) + 2 Ferrocytochrome B5 <=> 2 H2O + Octadecenoyl-CoA (n-C18:1CoA) + 2 Ferricytochrome b5  (cytosol)

9. Oleoyl-CoA hydrolase
   H2O + Octadecenoyl-CoA (n-C18:1CoA) <=> CoA + Octadecenoate (n-C18:1)  (cytosol)

10. fatty-acid-CoA thioesterase (octadecanoate)
   H2O + Stearoyl-CoA (n-C18:0CoA) <=> CoA + Octadecanoate (n-C18:0)  (cytosol)

11. rxn07724
   FAD + Tetracosahexaenoyl coenzyme A <=> FADH2 + (2E,6Z,9Z,12Z,15Z,18Z,21Z)-Tetracosahepta-2,6,9,12,15,18,21-enoyl- CoA  (cytosol)

12. rxn07725
   (6Z,9Z,12Z,15Z,18Z,21Z)-3-Hydroxytetracosahexa-6,9,12,15,18,21- enoyl-CoA <=> H2O + (2E,6Z,9Z,12Z,15Z,18Z,21Z)-Tetracosahepta-2,6,9,12,15,18,21-enoyl- CoA  (cytosol)

13. rxn07726
   NAD+ + (6Z,9Z,12Z,15Z,18Z,21Z)-3-Hydroxytetracosahexa-6,9,12,15,18,21- enoyl-CoA <=> H+ + NADH + (6Z,9Z,12Z,15Z,18Z,21Z)-3-Oxotetracosahexa-6,9,12,15,18,21-enoyl-CoA  (cytosol)

14. rxn07727
   Acetyl-CoA + Cervonyl coenzyme A <=> CoA + (6Z,9Z,12Z,15Z,18Z,21Z)-3-Oxotetracosahexa-6,9,12,15,18,21-enoyl-CoA  (cytosol)

15. rxn07740
   FAD + Tetracosapentaenoyl coenzyme A, n-6 <=> FADH2 + (2E,6Z,9Z,12Z,15Z,18Z)-Tetracosahexa-2,6,9,12,15,18-enoyl-CoA  (cytosol)

16. rxn07741
   (6Z,9Z,12Z,15Z,18Z)-3-Hydroxytetracosapenta-6,9,12,15,18-enoyl-CoA <=> H2O + (2E,6Z,9Z,12Z,15Z,18Z)-Tetracosahexa-2,6,9,12,15,18-enoyl-CoA  (cytosol)

17. rxn07742
   NAD+ + (6Z,9Z,12Z,15Z,18Z)-3-Hydroxytetracosapenta-6,9,12,15,18-enoyl-CoA <=> H+ + NADH + (6Z,9Z,12Z,15Z,18Z)-3-Oxotetracosapenta-6,9,12,15,18-enoyl-CoA  (cytosol)

18. rxn07743
   Acetyl-CoA + Docosa-4,7,10,13,16-pentaenoyl coenzyme A <=> CoA + (6Z,9Z,12Z,15Z,18Z)-3-Oxotetracosapenta-6,9,12,15,18-enoyl-CoA  (cytosol)

19. Icosanoyl-CoA hydrolase
   H2O + Arachidyl coenzyme A <=> CoA + Arachidic acid  (cytosol)

20. Linoleoyl-CoA hydrolase
   H2O + Linoleoyl-CoA <=> CoA + Linoleate  (cytosol)

21. rxn11713
   H2O + Alpha-Linolenoyl-CoA <=> CoA + Linolenate  (cytosol)

22. rxn11714
   H2O + (5Z,8Z,11Z,14Z,17Z)-Icosapentaenoyl-CoA <=> CoA + Eicosapentaenoic acid  (cytosol)

23. rxn11715
   H2O + Cervonyl coenzyme A <=> CoA + Docosahexaenoic acid  (cytosol)

24. rxn11717
   H2O + Dihomo-gamma-linolenyl coenzyme A <=> CoA + Dihomo-gamma-linolenic acid (n-6)  (cytosol)

25. rxn11718
   H2O + Arachidonyl-CoA <=> CoA + Arachidonate  (cytosol)

26. rxn11719
   H2O + Behenoyl-CoA <=> CoA + Docosanoate  (cytosol)

27. rxn11720
   H2O + Tetracosanoyl CoA n C240CoA C45H78N7O17P3S <=> CoA + tetracosanoate  (cytosol)

28. rxn11721
   H2O + Icosenoyl-CoA <=> CoA + Icosenoic acid  (cytosol)

29. rxn11722
   H2O + Docosenoyl-CoA <=> CoA + Erucic acid  (cytosol)

30. rxn11723
   H2O + Nervonyl coenzyme A <=> CoA + Nervonic acid  (cytosol)

31. rxn11724
   H2O + Clupanodonyl CoA <=> CoA + Clupanodonic acid  (cytosol)

32. rxn11725
   H2O + (11Z,14Z)-Icosadienoyl-CoA <=> CoA + Icosadienoic acid  (cytosol)

33. rxn11726
   H2O + Adrenyl coenzyme A <=> CoA + adrn  (cytosol)

34. rxn11727
   H2O + (11Z,14Z,17Z)-Icosatrienoyl-CoA <=> CoA + ETA  (cytosol)

35. rxn11801
   H2O + (13Z,16Z)-Docosadi-13,16-enoyl-CoA <=> CoA + 13,16-Docosadienoic acid  (cytosol)

36. Linoleoyl-CoA, hydrogen-donor:oxygen oxidoreductase
   O2 + AH2 + Linoleoyl-CoA <=> 2 H2O + A + gamma-Linolenoyl-CoA  (extracellular space)

37. rxn07723
   O2 + AH2 + Alpha-Linolenoyl-CoA <=> 2 H2O + A + Stearidonyl coenzyme A  (extracellular space)

38. rxn11716
   H2O + gamma-Linolenoyl-CoA <=> CoA + Gamolenic acid  (extracellular space)

39. rxn07572
   Malonyl CoA C24H33N7O19P3S + Palmitoyl-CoA (n-C16:0CoA) <=> CO2 + CoA + 3-Oxostearoyl-CoA  (extracellular space)

40. rxn07573
   H+ + NADPH + 3-Oxostearoyl-CoA <=> NADP+ + 3-Hydroxystearoyl-CoA  (extracellular space)

41. enoyl-coa hydratase (c18:0)
   3-Hydroxystearoyl-CoA <=> H2O + Trans-Octadec-2-enoyl-CoA  (extracellular space)

42. rxn07575
   H+ + NADPH + Trans-Octadec-2-enoyl-CoA <=> NADP+ + Stearoyl-CoA (n-C18:0CoA)  (extracellular space)

43. steroyl-CoA,hydrogen-donor:oxygen oxidoreductase
   2 H+ + O2 + 2 Ferrocytochrome B5 + Stearoyl-CoA (n-C18:0CoA) <=> 2 H2O + 2 Ferricytochrome b5 + Octadecenoyl-CoA (n-C18:1CoA)  (extracellular space)

44. Oleoyl-CoA hydrolase
   H2O + Octadecenoyl-CoA (n-C18:1CoA) <=> Octadecenoate (n-C18:1) + CoA  (extracellular space)

45. fatty-acid-CoA thioesterase (octadecanoate)
   H2O + Stearoyl-CoA (n-C18:0CoA) <=> Octadecanoate (n-C18:0) + CoA  (extracellular space)

46. rxn07724
   FAD + Tetracosahexaenoyl coenzyme A <=> FADH2 + (2E,6Z,9Z,12Z,15Z,18Z,21Z)-Tetracosahepta-2,6,9,12,15,18,21-enoyl- CoA  (extracellular space)

47. rxn07725
   (6Z,9Z,12Z,15Z,18Z,21Z)-3-Hydroxytetracosahexa-6,9,12,15,18,21- enoyl-CoA <=> H2O + (2E,6Z,9Z,12Z,15Z,18Z,21Z)-Tetracosahepta-2,6,9,12,15,18,21-enoyl- CoA  (extracellular space)

48. rxn07726
   NAD+ + (6Z,9Z,12Z,15Z,18Z,21Z)-3-Hydroxytetracosahexa-6,9,12,15,18,21- enoyl-CoA <=> H+ + NADH + (6Z,9Z,12Z,15Z,18Z,21Z)-3-Oxotetracosahexa-6,9,12,15,18,21-enoyl-CoA  (extracellular space)

49. rxn07727
   Acetyl-CoA + Cervonyl coenzyme A <=> CoA + (6Z,9Z,12Z,15Z,18Z,21Z)-3-Oxotetracosahexa-6,9,12,15,18,21-enoyl-CoA  (extracellular space)

50. rxn07740
   FAD + Tetracosapentaenoyl coenzyme A, n-6 <=> FADH2 + (2E,6Z,9Z,12Z,15Z,18Z)-Tetracosahexa-2,6,9,12,15,18-enoyl-CoA  (extracellular space)

51. rxn07741
   (6Z,9Z,12Z,15Z,18Z)-3-Hydroxytetracosapenta-6,9,12,15,18-enoyl-CoA <=> H2O + (2E,6Z,9Z,12Z,15Z,18Z)-Tetracosahexa-2,6,9,12,15,18-enoyl-CoA  (extracellular space)

52. rxn07742
   NAD+ + (6Z,9Z,12Z,15Z,18Z)-3-Hydroxytetracosapenta-6,9,12,15,18-enoyl-CoA <=> H+ + NADH + (6Z,9Z,12Z,15Z,18Z)-3-Oxotetracosapenta-6,9,12,15,18-enoyl-CoA  (extracellular space)

53. rxn07743
   Acetyl-CoA + Docosa-4,7,10,13,16-pentaenoyl coenzyme A <=> CoA + (6Z,9Z,12Z,15Z,18Z)-3-Oxotetracosapenta-6,9,12,15,18-enoyl-CoA  (extracellular space)

54. Icosanoyl-CoA hydrolase
   H2O + Arachidyl coenzyme A <=> CoA + Arachidic acid  (extracellular space)

55. Linoleoyl-CoA hydrolase
   H2O + Linoleoyl-CoA <=> CoA + Linoleate  (extracellular space)

56. rxn11713
   H2O + Alpha-Linolenoyl-CoA <=> CoA + Linolenate  (extracellular space)

57. rxn11714
   H2O + (5Z,8Z,11Z,14Z,17Z)-Icosapentaenoyl-CoA <=> CoA + Eicosapentaenoic acid  (extracellular space)

58. rxn11715
   H2O + Cervonyl coenzyme A <=> CoA + Docosahexaenoic acid  (extracellular space)

59. rxn11717
   H2O + Dihomo-gamma-linolenyl coenzyme A <=> CoA + Dihomo-gamma-linolenic acid (n-6)  (extracellular space)

60. rxn11718
   H2O + Arachidonyl-CoA <=> CoA + Arachidonate  (extracellular space)

61. rxn11719
   H2O + Behenoyl-CoA <=> CoA + Docosanoate  (extracellular space)

62. rxn11720
   H2O + Tetracosanoyl CoA n C240CoA C45H78N7O17P3S <=> CoA + tetracosanoate  (extracellular space)

63. rxn11721
   H2O + Icosenoyl-CoA <=> CoA + Icosenoic acid  (extracellular space)

64. rxn11722
   H2O + Docosenoyl-CoA <=> CoA + Erucic acid  (extracellular space)

65. rxn11723
   H2O + Nervonyl coenzyme A <=> CoA + Nervonic acid  (extracellular space)

66. rxn11724
   H2O + Clupanodonyl CoA <=> CoA + Clupanodonic acid  (extracellular space)

67. rxn11725
   H2O + (11Z,14Z)-Icosadienoyl-CoA <=> CoA + Icosadienoic acid  (extracellular space)

68. rxn11726
   H2O + Adrenyl coenzyme A <=> CoA + adrn  (extracellular space)

69. rxn11727
   H2O + (11Z,14Z,17Z)-Icosatrienoyl-CoA <=> CoA + ETA  (extracellular space)

70. rxn11801
   H2O + (13Z,16Z)-Docosadi-13,16-enoyl-CoA <=> CoA + 13,16-Docosadienoic acid  (extracellular space)

71. Linoleoyl-CoA, hydrogen-donor:oxygen oxidoreductase
   O2 + AH2 + Linoleoyl-CoA <=> 2 H2O + A + gamma-Linolenoyl-CoA  (periplasm)

72. rxn07723
   O2 + AH2 + Alpha-Linolenoyl-CoA <=> 2 H2O + A + Stearidonyl coenzyme A  (periplasm)

73. rxn11716
   H2O + gamma-Linolenoyl-CoA <=> CoA + Gamolenic acid  (periplasm)

74. rxn07572
   Malonyl CoA C24H33N7O19P3S + Palmitoyl-CoA (n-C16:0CoA) <=> CO2 + CoA + 3-Oxostearoyl-CoA  (periplasm)

75. rxn07573
   H+ + NADPH + 3-Oxostearoyl-CoA <=> NADP+ + 3-Hydroxystearoyl-CoA  (periplasm)

76. enoyl-coa hydratase (c18:0)
   3-Hydroxystearoyl-CoA <=> H2O + Trans-Octadec-2-enoyl-CoA  (periplasm)

77. rxn07575
   H+ + NADPH + Trans-Octadec-2-enoyl-CoA <=> NADP+ + Stearoyl-CoA (n-C18:0CoA)  (periplasm)

78. steroyl-CoA,hydrogen-donor:oxygen oxidoreductase
   2 H+ + O2 + 2 Ferrocytochrome B5 + Stearoyl-CoA (n-C18:0CoA) <=> 2 H2O + 2 Ferricytochrome b5 + Octadecenoyl-CoA (n-C18:1CoA)  (periplasm)

79. Oleoyl-CoA hydrolase
   H2O + Octadecenoyl-CoA (n-C18:1CoA) <=> Octadecenoate (n-C18:1) + CoA  (periplasm)

80. fatty-acid-CoA thioesterase (octadecanoate)
   H2O + Stearoyl-CoA (n-C18:0CoA) <=> Octadecanoate (n-C18:0) + CoA  (periplasm)

81. rxn07724
   FAD + Tetracosahexaenoyl coenzyme A <=> FADH2 + (2E,6Z,9Z,12Z,15Z,18Z,21Z)-Tetracosahepta-2,6,9,12,15,18,21-enoyl- CoA  (periplasm)

82. rxn07725
   (6Z,9Z,12Z,15Z,18Z,21Z)-3-Hydroxytetracosahexa-6,9,12,15,18,21- enoyl-CoA <=> H2O + (2E,6Z,9Z,12Z,15Z,18Z,21Z)-Tetracosahepta-2,6,9,12,15,18,21-enoyl- CoA  (periplasm)

83. rxn07726
   NAD+ + (6Z,9Z,12Z,15Z,18Z,21Z)-3-Hydroxytetracosahexa-6,9,12,15,18,21- enoyl-CoA <=> H+ + NADH + (6Z,9Z,12Z,15Z,18Z,21Z)-3-Oxotetracosahexa-6,9,12,15,18,21-enoyl-CoA  (periplasm)

84. rxn07727
   Acetyl-CoA + Cervonyl coenzyme A <=> CoA + (6Z,9Z,12Z,15Z,18Z,21Z)-3-Oxotetracosahexa-6,9,12,15,18,21-enoyl-CoA  (periplasm)

85. rxn07740
   FAD + Tetracosapentaenoyl coenzyme A, n-6 <=> FADH2 + (2E,6Z,9Z,12Z,15Z,18Z)-Tetracosahexa-2,6,9,12,15,18-enoyl-CoA  (periplasm)

86. rxn07741
   (6Z,9Z,12Z,15Z,18Z)-3-Hydroxytetracosapenta-6,9,12,15,18-enoyl-CoA <=> H2O + (2E,6Z,9Z,12Z,15Z,18Z)-Tetracosahexa-2,6,9,12,15,18-enoyl-CoA  (periplasm)

87. rxn07742
   NAD+ + (6Z,9Z,12Z,15Z,18Z)-3-Hydroxytetracosapenta-6,9,12,15,18-enoyl-CoA <=> H+ + NADH + (6Z,9Z,12Z,15Z,18Z)-3-Oxotetracosapenta-6,9,12,15,18-enoyl-CoA  (periplasm)

88. rxn07743
   Acetyl-CoA + Docosa-4,7,10,13,16-pentaenoyl coenzyme A <=> CoA + (6Z,9Z,12Z,15Z,18Z)-3-Oxotetracosapenta-6,9,12,15,18-enoyl-CoA  (periplasm)

89. Icosanoyl-CoA hydrolase
   H2O + Arachidyl coenzyme A <=> CoA + Arachidic acid  (periplasm)

90. Linoleoyl-CoA hydrolase
   H2O + Linoleoyl-CoA <=> CoA + Linoleate  (periplasm)

91. rxn11713
   H2O + Alpha-Linolenoyl-CoA <=> CoA + Linolenate  (periplasm)

92. rxn11714
   H2O + (5Z,8Z,11Z,14Z,17Z)-Icosapentaenoyl-CoA <=> CoA + Eicosapentaenoic acid  (periplasm)

93. rxn11715
   H2O + Cervonyl coenzyme A <=> CoA + Docosahexaenoic acid  (periplasm)

94. rxn11717
   H2O + Dihomo-gamma-linolenyl coenzyme A <=> CoA + Dihomo-gamma-linolenic acid (n-6)  (periplasm)

95. rxn11718
   H2O + Arachidonyl-CoA <=> CoA + Arachidonate  (periplasm)

96. rxn11719
   H2O + Behenoyl-CoA <=> CoA + Docosanoate  (periplasm)

97. rxn11720
   H2O + Tetracosanoyl CoA n C240CoA C45H78N7O17P3S <=> CoA + tetracosanoate  (periplasm)

98. rxn11721
   H2O + Icosenoyl-CoA <=> CoA + Icosenoic acid  (periplasm)

99. rxn11722
   H2O + Docosenoyl-CoA <=> CoA + Erucic acid  (periplasm)

100. rxn11723
   H2O + Nervonyl coenzyme A <=> CoA + Nervonic acid  (periplasm)

101. rxn11724
   H2O + Clupanodonyl CoA <=> CoA + Clupanodonic acid  (periplasm)

102. rxn11725
   H2O + (11Z,14Z)-Icosadienoyl-CoA <=> CoA + Icosadienoic acid  (periplasm)

103. rxn11726
   H2O + Adrenyl coenzyme A <=> CoA + adrn  (periplasm)

104. rxn11727
   H2O + (11Z,14Z,17Z)-Icosatrienoyl-CoA <=> CoA + ETA  (periplasm)

105. rxn11801
   H2O + (13Z,16Z)-Docosadi-13,16-enoyl-CoA <=> CoA + 13,16-Docosadienoic acid  (periplasm)